One subsystem of Path2Models BMID000000141190, a genome-scale metabolic model of Methanococcus maripaludis (strain C7 / ATCC BAA-1331): 3 reactions and 7 genes.
The model assigns no subsystems; reactions are grouped by the KEGG pathway of their KEGG reaction, so a group may be only a fragment of its pathway. Arrows are two-way because the pipeline did not curate directions.

1. D-Ribulose-5-phosphate 3-epimerase, EC 5.1.3.1
   D-xylulose 5-phosphate(2-) <=> D-ribulose 5-phosphate(2-)  (intracellular)
   Genes: MmarC7_0366 or MetaCyc_GHHL_368_MONOMER

2. UTP:alpha-D-glucose-1-phosphate uridylyltransferase, EC 2.7.7.9
   H(+) + diphosphate(3-) + UDP-D-glucose(2-) <=> H(+) + UTP (3-) + alpha-D-glucose 1-phosphate(2-)  (intracellular)
   Genes: MmarC7_0343 or MetaCyc_GHHL_345_MONOMER

3. UDP-glucose:NAD+ 6-oxidoreductase, EC 1.1.1.22
   H2O + UDP-D-glucose(2-) + 2 NAD(+) <=> 3 H(+) + 2 NADH(2-) + UDP-alpha-D-glucuronate(3-)  (intracellular)
   Genes: MmarC7_1350 or MetaCyc_GHHL_1779_MONOMER or MetaCyc_GHHL_1393_MONOMER

Subsystem: Pentose and glucuronate interconversions